KBase model GCF_000026325.1: Lysine biosynthesis
Organism: Escherichia coli UMN026
9 reactions and 6 genes.
The model file names no subsystems; reactions are grouped by the subsystem or pathway that their identifiers have in BiGG, VMH, KEGG or MetaCyc, so a group may be only a fragment of its pathway.

1. rxn03012, EC 3.5.99.-
   L-2-Amino-6-oxopimelate -> H2O + H+ + tetrahydrodipicolinate  (cytosol)

2. Succinyl-CoA:2,3,4,5-tetrahydropyridine-2,6-dicarboxylate N-succinyltransferase, EC 2.3.1.117
   H2O + Succinyl-CoA + tetrahydrodipicolinate <-> CoA + N-Succinyl-L-2-amino-6-oxopimelate  (cytosol)
   Genes: ECUMN_0162

3. N-Succinyl-L-2,6-diaminoheptanedioate:2-oxoglutarate amino-transferase, EC 2.6.1.17
   2-Oxoglutarate + N-Succinyl-L-2,6-diaminopimelate <-> L-Glutamate + N-Succinyl-L-2-amino-6-oxopimelate  (cytosol)
   Genes: ECUMN_3822

4. N-Succinyl-LL-2,6-diaminoheptanedioate amidohydrolase, EC 3.5.1.18
   H2O + N-Succinyl-L-2,6-diaminopimelate <-> Succinate + LL-2,6-Diaminopimelate  (cytosol)
   Genes: ECUMN_2784

5. LL-2,6-Diaminoheptanedioate 2-epimerase, EC 5.1.1.7
   LL-2,6-Diaminopimelate <-> meso-2,6-Diaminopimelate  (cytosol)
   Genes: ECUMN_4334

6. UDP-N-acetylmuramoyl-L-alanyl-D-glutamate:(L)-meso-2,6-diaminoheptanedioate gamma-ligase (ADP-forming), EC 6.3.2.13
   ATP + meso-2,6-Diaminopimelate + UDP-N-acetylmuramoyl-L-alanyl-D-glutamate -> ADP + Phosphate + H+ + UDP-N-acetylmuramoyl-L-alanyl-D-gamma-glutamyl-meso-2-6-diaminopimelate  (cytosol)
   Genes: ECUMN_0085

7. UDP-N-acetylmuramoyl-L-alanyl-D-glutamyl-meso-2,6-diaminoheptanedioate:D-alanyl-D-alanine ligase(ADP-forming), EC 6.3.2.10, 6.3.2.15
   ATP + Ala-Ala + UDP-N-acetylmuramoyl-L-alanyl-D-gamma-glutamyl-meso-2-6-diaminopimelate -> ADP + Phosphate + H+ + UDP-N-acetylmuramoyl-L-alanyl-D-glutamyl-6-carboxy-L-lysyl-D-alanyl- D-alanine  (cytosol)

8. meso-2,6-diaminoheptanedioate carboxy-lyase (L-lysine-forming), EC 4.1.1.20
   H+ + meso-2,6-Diaminopimelate -> CO2 + L-Lysine  (cytosol)
   Genes: ECUMN_3166

9. 2,3,4,5-Tetrahydrodipicolinate:NADP+ oxidoreductase, EC 1.3.1.26
   NADPH + H+ + Dihydrodipicolinate -> NADP + tetrahydrodipicolinate  (cytosol)